Pathway: 2-Oxocarboxylic acid metabolism - Klebsiella pneumoniae subsp. pneumoniae MGH 78578 (serotype K52)
KEGG pathway kpn01210
Organism: Klebsiella pneumoniae subsp. pneumoniae MGH 78578 (serotype K52) (Prokaryotes > Bacteria > Enterobacteria > Klebsiella)
Projected from a reference pathway through KEGG orthologs, so not all of it need apply to this organism.
Class: Pathway map

2-Oxocarboxylic acids, also called 2-oxo acids and alpha-keto acids, are the most elementary set of metabolites that includes pyruvate (2-oxopropanoate), 2-oxobutanoate, oxaloacetate (2-oxosuccinate) and 2-oxoglutarate. This diagram illustrates the architecture of chain extension and modification reaction modules for 2-oxocarboxylic acids. The chain extension module RM001 is a tricarboxylic pathway where acetyl-CoA derived carbon is used to extend the chain length by one. The chain modification modules RM002 (including RM032) and RM033, together with a reductive amination step (RC00006 or RC00036), generate basic and branched-chain amino acids, respectively. The modification module RM030 is used in the biosynthesis of glucosinolates, a class of plant secondary metabolites, for conversion to oxime followed by addition of thio-glucose moiety. Furthermore, the chain extension from 2-oxoadipate to 2-oxosuberate is followed by coenzyme B biosynthesis in methonogenic archaea.

[Valine/isoleucine biosynthesis, pyruvate => valine / 2-oxobutanoate => isoleucine (module M00019, complete in this genome)]
1. Pyruvate => (S)-2-Acetolactate. (S)-2-Acetolactate + CO2 <=> 2 Pyruvate (R00226, EC 2.2.1.6). Catalysed by acetolactate synthase I/II/III large subunit: ilvI (KPN_00082), KPN_02060, KPN_03085, KPN_03360, ilvB (KPN_04074), ilvG (KPN_04267); acetolactate synthase I/III small subunit: ilvH (KPN_00083), ilvN (KPN_04073); acetolactate synthase II small subunit: ilvM (KPN_04268).
2. (S)-2-Acetolactate <=> 3-Hydroxy-3-methyl-2-oxobutanoic acid (R05071, EC 1.1.1.86). Catalysed by ketol-acid reductoisomerase: ilvC (KPN_04273).
3. 3-Hydroxy-3-methyl-2-oxobutanoic acid => (R)-2,3-Dihydroxy-3-methylbutanoate. (R)-2,3-Dihydroxy-3-methylbutanoate + NADP+ <=> 3-Hydroxy-3-methyl-2-oxobutanoic acid + NADPH + H+ (R04440, EC 1.1.1.86). Catalysed by ketol-acid reductoisomerase: ilvC.
Alternative to steps 2-3: (S)-2-Acetolactate => (R)-2,3-Dihydroxy-3-methylbutanoate. (R)-2,3-Dihydroxy-3-methylbutanoate + NADP+ <=> (S)-2-Acetolactate + NADPH + H+ (R04439, EC 1.1.1.86). Catalysed by ketol-acid reductoisomerase: ilvC.
4. (R)-2,3-Dihydroxy-3-methylbutanoate => 3-Methyl-2-oxobutanoic acid. (R)-2,3-Dihydroxy-3-methylbutanoate <=> 3-Methyl-2-oxobutanoic acid + H2O (R04441, EC 4.2.1.9). Catalysed by dihydroxy-acid dehydratase: ilvD (KPN_04270).
5. 3-Methyl-2-oxobutanoic acid <=> L-Valine. L-Valine + 2-Oxoglutarate <=> 3-Methyl-2-oxobutanoic acid + L-Glutamate (R01214, EC 2.6.1.42). Catalysed by branched-chain amino acid aminotransferase: ilvE (KPN_04269).
6. New starting compound: 2-Oxobutanoate => (S)-2-Aceto-2-hydroxybutanoate. Pyruvate + 2-Oxobutanoate <=> (S)-2-Aceto-2-hydroxybutanoate + CO2 (R08648, EC 2.2.1.6). Catalysed by acetolactate synthase I/II/III large subunit: ilvI, KPN_02060, KPN_03085, KPN_03360, ilvB, ilvG; acetolactate synthase I/III small subunit: ilvH, ilvN; acetolactate synthase II small subunit: ilvM.
7. (S)-2-Aceto-2-hydroxybutanoate <=> (R)-3-Hydroxy-3-methyl-2-oxopentanoate (R05069, EC 1.1.1.86). Catalysed by ketol-acid reductoisomerase: ilvC.
8. (R)-3-Hydroxy-3-methyl-2-oxopentanoate => (R)-2,3-Dihydroxy-3-methylpentanoate. (R)-2,3-Dihydroxy-3-methylpentanoate + NADP+ <=> (R)-3-Hydroxy-3-methyl-2-oxopentanoate + NADPH + H+ (R05068, EC 1.1.1.86). Catalysed by ketol-acid reductoisomerase: ilvC.
9. (R)-2,3-Dihydroxy-3-methylpentanoate => (S)-3-Methyl-2-oxopentanoic acid. (R)-2,3-Dihydroxy-3-methylpentanoate <=> (S)-3-Methyl-2-oxopentanoic acid + H2O (R05070, EC 4.2.1.9). Catalysed by dihydroxy-acid dehydratase: ilvD.
10. (S)-3-Methyl-2-oxopentanoic acid <=> L-Isoleucine. L-Isoleucine + 2-Oxoglutarate <=> (S)-3-Methyl-2-oxopentanoic acid + L-Glutamate (R02199, EC 2.6.1.42). Catalysed by branched-chain amino acid aminotransferase: ilvE.

[Citrate cycle, first carbon oxidation, oxaloacetate => 2-oxoglutarate (module M00010, complete in this genome)]
1. Oxaloacetate + Acetyl-CoA => Citrate. Citrate + CoA <=> Acetyl-CoA + H2O + Oxaloacetate (R00351, EC 2.3.3.1). Catalysed by citrate synthase: KPN_00489, gltA (KPN_00727).
2. Citrate => Isocitrate. Citrate <=> cis-Aconitate + H2O (R01325, EC 4.2.1.3). Catalysed by aconitate hydratase 2 / 2-methylisocitrate dehydratase: acnB (KPN_00124); aconitate hydratase A / 2-methylisocitrate dehydratase: acnA (KPN_01272). Then: Isocitrate <=> cis-Aconitate + H2O (R01900, EC 4.2.1.3). Catalysed by aconitate hydratase 2 / 2-methylisocitrate dehydratase: acnB; aconitate hydratase A / 2-methylisocitrate dehydratase: acnA. Alternatively: Citrate <=> Isocitrate (R01324, EC 4.2.1.3). Catalysed by aconitate hydratase 2 / 2-methylisocitrate dehydratase: acnB; aconitate hydratase A / 2-methylisocitrate dehydratase: acnA.
3. Isocitrate => 2-Oxoglutarate. Isocitrate + NADP+ <=> Oxalosuccinate + NADPH + H+ (R01899, EC 1.1.1.42). Catalysed by isocitrate dehydrogenase: icdA (KPN_01144). Then: Oxalosuccinate <=> 2-Oxoglutarate + CO2 (R00268, EC 1.1.1.42). Catalysed by isocitrate dehydrogenase: icdA. Alternatively: Isocitrate + NADP+ <=> 2-Oxoglutarate + CO2 + NADPH + H+ (R00267, EC 1.1.1.42). Catalysed by isocitrate dehydrogenase: icdA.

[Ornithine biosynthesis, glutamate => ornithine (module M00028, complete in this genome)]
1. L-Glutamate => N-Acetyl-L-glutamate. Acetyl-CoA + L-Glutamate <=> CoA + N-Acetyl-L-glutamate (R00259, EC 2.3.1.1). Catalysed by amino-acid N-acetyltransferase: argA (KPN_03226).
2. N-Acetyl-L-glutamate => N-Acetyl-L-glutamate 5-phosphate. ATP + N-Acetyl-L-glutamate <=> ADP + N-Acetyl-L-glutamate 5-phosphate (R02649, EC 2.7.2.8). Catalysed by acetylglutamate kinase: argB (KPN_04248).
3. N-Acetyl-L-glutamate 5-phosphate => N-Acetyl-L-glutamate 5-semialdehyde. N-Acetyl-L-glutamate 5-semialdehyde + Orthophosphate + NADP+ <=> N-Acetyl-L-glutamate 5-phosphate + NADPH + H+ (R03443, EC 1.2.1.38). Catalysed by N-acetyl-gamma-glutamyl-phosphate reductase: argC (KPN_04247).
4. N-Acetyl-L-glutamate 5-semialdehyde => N-Acetylornithine. N-Acetylornithine + 2-Oxoglutarate <=> N-Acetyl-L-glutamate 5-semialdehyde + L-Glutamate (R02283, EC 2.6.1.11). Catalysed by acetylornithine/N-succinyldiaminopimelate aminotransferase: argD (KPN_03745).
5. N-Acetylornithine => L-Ornithine. N-Acetylornithine + H2O <=> Acetate + L-Ornithine (R00669, EC 3.5.1.16). Catalysed by acetylornithine deacetylase: KPN_01464, argE (KPN_04246).

[Leucine biosynthesis, 2-oxoisovalerate => 2-oxoisocaproate (module M00432, complete in this genome)]
1. 3-Methyl-2-oxobutanoic acid + Acetyl-CoA => alpha-Isopropylmalate. alpha-Isopropylmalate + CoA <=> Acetyl-CoA + 3-Methyl-2-oxobutanoic acid + H2O (R01213, EC 2.3.3.13). Catalysed by 2-isopropylmalate synthase: leuA (KPN_00080), KPN_03016.
2. alpha-Isopropylmalate => (2R,3S)-3-Isopropylmalate. alpha-Isopropylmalate <=> 2-Isopropylmaleate + H2O (R03968, EC 4.2.1.33). Catalysed by 3-isopropylmalate/(R)-2-methylmalate dehydratase large subunit: leuC (KPN_00078); 3-isopropylmalate/(R)-2-methylmalate dehydratase small subunit: leuD (KPN_00077). Then: (2R,3S)-3-Isopropylmalate <=> 2-Isopropylmaleate + H2O (R04001, EC 4.2.1.33). Catalysed by 3-isopropylmalate/(R)-2-methylmalate dehydratase large subunit: leuC; 3-isopropylmalate/(R)-2-methylmalate dehydratase small subunit: leuD.
3. (2R,3S)-3-Isopropylmalate => 4-Methyl-2-oxopentanoate. (2R,3S)-3-Isopropylmalate + NAD+ <=> (2S)-2-Isopropyl-3-oxosuccinate + NADH + H+ (R04426, EC 1.1.1.85). Catalysed by 3-isopropylmalate dehydrogenase: leuB (KPN_00079). Then: 4-Methyl-2-oxopentanoate + CO2 <=> (2S)-2-Isopropyl-3-oxosuccinate (R01652). Non-enzymatic.

[Pyruvate oxidation, pyruvate => acetyl-CoA (module M00307, complete in this genome)]
1. Pyruvate + Thiamin diphosphate => 2-(alpha-Hydroxyethyl)thiamine diphosphate. Pyruvate + Thiamin diphosphate <=> 2-(alpha-Hydroxyethyl)thiamine diphosphate + CO2 (R00014, EC 1.2.4.1, 2.2.1.6). Catalysed by pyruvate dehydrogenase E1 component: aceE (KPN_00118); acetolactate synthase I/II/III large subunit: ilvI, KPN_02060, KPN_03085, KPN_03360, ilvB, ilvG; acetolactate synthase I/III small subunit: ilvH, ilvN; acetolactate synthase II small subunit: ilvM.
2. 2-(alpha-Hydroxyethyl)thiamine diphosphate + Enzyme N6-(lipoyl)lysine <=> [Dihydrolipoyllysine-residue acetyltransferase] S-acetyldihydrolipoyllysine + Thiamin diphosphate (R03270, EC 1.2.4.1). Catalysed by pyruvate dehydrogenase E1 component: aceE.
3. [Dihydrolipoyllysine-residue acetyltransferase] S-acetyldihydrolipoyllysine => Acetyl-CoA + Enzyme N6-(dihydrolipoyl)lysine. Acetyl-CoA + Enzyme N6-(dihydrolipoyl)lysine <=> CoA + [Dihydrolipoyllysine-residue acetyltransferase] S-acetyldihydrolipoyllysine (R02569, EC 2.3.1.12). Catalysed by pyruvate dehydrogenase E2 component (dihydrolipoyllysine-residue acetyltransferase): aceF (KPN_00119).
Alternative to steps 1-3: Pyruvate => Acetyl-CoA. Pyruvate + CoA + NAD+ <=> Acetyl-CoA + CO2 + NADH + H+ (R00209, EC 1.2.1.104). Catalysed by pyruvate dehydrogenase E1 component: aceE; dihydrolipoyl dehydrogenase: lpdA (KPN_00120); pyruvate dehydrogenase E2 component (dihydrolipoyllysine-residue acetyltransferase): aceF. Alternatively: 2 Reduced ferredoxin + Acetyl-CoA + CO2 + 2 H+ <=> 2 Oxidized ferredoxin + Pyruvate + CoA (R01196, EC 1.2.7.1). Catalysed by pyruvate-ferredoxin/flavodoxin oxidoreductase: ydbK (KPN_01446). Alternatively: Pyruvate + CoA + Oxidized flavodoxin <=> Acetyl-CoA + CO2 + Reduced flavodoxin (R10866, EC 1.2.8.1). Catalysed by pyruvate-ferredoxin/flavodoxin oxidoreductase: ydbK.
4. Enzyme N6-(dihydrolipoyl)lysine => Enzyme N6-(lipoyl)lysine. Enzyme N6-(dihydrolipoyl)lysine + NAD+ <=> Enzyme N6-(lipoyl)lysine + NADH + H+ (R07618, EC 1.8.1.4). Catalysed by dihydrolipoyl dehydrogenase: lpdA.

[Ectoine biosynthesis, aspartate => ectoine (module M00033, partly present)]
1. L-Aspartate => 4-Phospho-L-aspartate. ATP + L-Aspartate <=> ADP + 4-Phospho-L-aspartate (R00480, EC 2.7.2.4). Catalysed by aspartate kinase: lysC (KPN_04412).
2. 4-Phospho-L-aspartate => L-Aspartate 4-semialdehyde. L-Aspartate 4-semialdehyde + Orthophosphate + NADP+ <=> 4-Phospho-L-aspartate + NADPH + H+ (R02291, EC 1.2.1.11). Catalysed by aspartate-semialdehyde dehydrogenase: KPN_01773, asd (KPN_03799).
3. L-Aspartate 4-semialdehyde => L-2,4-Diaminobutanoate. L-Glutamate + L-Aspartate 4-semialdehyde <=> 2-Oxoglutarate + L-2,4-Diaminobutanoate (R06977, EC 2.6.1.76). Catalysed by diaminobutyrate-2-oxoglutarate transaminase: KPN_01802.
4. L-2,4-Diaminobutanoate => N(gamma)-Acetyldiaminobutyrate. Reaction R06978. No gene is listed for this step.
5. N(gamma)-Acetyldiaminobutyrate => Ectoine. Reaction R06979. No gene is listed for this step.

[Isoleucine biosynthesis, pyruvate => 2-oxobutanoate (module M00535, partly present)]
1. Pyruvate => (R)-2-Methylmalate. Reaction R07399. No gene is listed for this step.
2. (R)-2-Methylmalate => 2-Methylmaleate. (R)-2-Methylmalate <=> 2-Methylmaleate + H2O (R03896, EC 4.2.1.35). Catalysed by 3-isopropylmalate/(R)-2-methylmalate dehydratase large subunit: leuC; 3-isopropylmalate/(R)-2-methylmalate dehydratase small subunit: leuD.
3. 2-Methylmaleate => D-erythro-3-Methylmalate. 2-Methylmaleate + H2O <=> D-erythro-3-Methylmalate (R03898, EC 4.2.1.35). Catalysed by 3-isopropylmalate/(R)-2-methylmalate dehydratase large subunit: leuC; 3-isopropylmalate/(R)-2-methylmalate dehydratase small subunit: leuD.
4. D-erythro-3-Methylmalate => 2-Oxobutanoate. 2-Oxobutanoate + CO2 + NADH + H+ <=> D-erythro-3-Methylmalate + NAD+ (R00994, EC 1.1.1.85). Catalysed by 3-isopropylmalate dehydrogenase: leuB.

[Further reactions]
2-Oxoglutarate <=> L-Glutamate. L-Alanine + 2-Oxoglutarate <=> Pyruvate + L-Glutamate (R00258, EC 2.6.1.2). Catalysed by alanine-synthesizing transaminase: yfbQ (KPN_02680).
Links 2-Oxoglutarate + L-Phenylalanine and L-Glutamate + Phenylpyruvate. L-Phenylalanine + 2-Oxoglutarate <=> Phenylpyruvate + L-Glutamate (R00694, EC 2.6.1.1). Catalysed by aspartate aminotransferase: aspC (KPN_00955).
Links 2-Oxoglutarate + L-Tyrosine and L-Glutamate + 3-(4-Hydroxyphenyl)pyruvate. L-Tyrosine + 2-Oxoglutarate <=> 3-(4-Hydroxyphenyl)pyruvate + L-Glutamate (R00734, EC 2.6.1.1). Catalysed by aspartate aminotransferase: aspC.
2-Oxoglutarate => Succinyl-CoA. 2-Oxoglutarate + CoA + NAD+ <=> Succinyl-CoA + CO2 + NADH + H+ (R08549, EC 1.2.1.105). Catalysed by 2-oxoglutarate dehydrogenase E1 component: sucA (KPN_00732); dihydrolipoyl dehydrogenase: lpdA; 2-oxoglutarate dehydrogenase E2 component (dihydrolipoamide succinyltransferase): sucB (KPN_00733).
2-Oxoadipate => Glutaryl-CoA. 2-Oxoadipate + CoA + NAD+ <=> Glutaryl-CoA + CO2 + NADH + H+ (R01933, EC 1.2.1.-). Catalysed by dihydrolipoyl dehydrogenase: lpdA; 2-oxoglutarate dehydrogenase E2 component (dihydrolipoamide succinyltransferase): sucB.
2-Oxoadipate <=> L-2-Aminoadipate. L-2-Aminoadipate + 2-Oxoglutarate <=> 2-Oxoadipate + L-Glutamate (R01939, EC 2.6.1.39). Catalysed by 2-aminoadipate transaminase: KPN_03415.
(S)-2-Acetolactate => (R)-Acetoin. (S)-2-Acetolactate <=> (R)-Acetoin + CO2 (R02948, EC 4.1.1.5). Catalysed by acetolactate decarboxylase: KPN_02059.
3-Methyl-2-oxobutanoic acid => 2-Methylpropanoyl-CoA. 3-Methyl-2-oxobutanoic acid + CoA + NAD+ <=> 2-Methylpropanoyl-CoA + CO2 + NADH + H+ (R01210, EC 1.2.1.25). Catalysed by dihydrolipoyl dehydrogenase: lpdA.
2-Oxobutanoate <=> (S)-2-Aminobutanoate. (S)-2-Aminobutanoate + 2-Oxoglutarate <=> 2-Oxobutanoate + L-Glutamate (R10991, EC 2.6.1.42). Catalysed by branched-chain amino acid aminotransferase: ilvE.
(S)-3-Methyl-2-oxopentanoic acid => (S)-2-Methylbutanoyl-CoA. (S)-3-Methyl-2-oxopentanoic acid + CoA + NAD+ <=> (S)-2-Methylbutanoyl-CoA + CO2 + NADH + H+ (R03171, EC 1.2.1.25). Catalysed by dihydrolipoyl dehydrogenase: lpdA.
Oxaloacetate <=> L-Aspartate. L-Aspartate + 2-Oxoglutarate <=> Oxaloacetate + L-Glutamate (R00355, EC 2.6.1.1). Catalysed by aspartate aminotransferase: aspC.
alpha-Isopropylmalate => (2R,3S)-3-Isopropylmalate. (2R,3S)-3-Isopropylmalate <=> alpha-Isopropylmalate (R10170, EC 4.2.1.33). Catalysed by 3-isopropylmalate/(R)-2-methylmalate dehydratase large subunit: leuC; 3-isopropylmalate/(R)-2-methylmalate dehydratase small subunit: leuD.
(2R,3S)-3-Isopropylmalate => 4-Methyl-2-oxopentanoate. (2R,3S)-3-Isopropylmalate + NAD+ <=> 4-Methyl-2-oxopentanoate + CO2 + NADH + H+ (R10052, EC 1.1.1.85). Catalysed by 3-isopropylmalate dehydrogenase: leuB.
4-Methyl-2-oxopentanoate <=> L-Leucine. L-Leucine + 2-Oxoglutarate <=> 4-Methyl-2-oxopentanoate + L-Glutamate (R01090, EC 2.6.1.42). Catalysed by branched-chain amino acid aminotransferase: ilvE.
4-Methyl-2-oxopentanoate => 3-Methylbutanoyl-CoA. 4-Methyl-2-oxopentanoate + CoA + NAD+ <=> 3-Methylbutanoyl-CoA + CO2 + NADH + H+ (R01651, EC 1.2.1.25). Catalysed by dihydrolipoyl dehydrogenase: lpdA.
L-Alanine <=> Pyruvate. L-Alanine + Glyoxylate <=> Pyruvate + Glycine (R00369, EC 2.6.1.-). Catalysed by 2-aminoadipate transaminase: KPN_03415.
2-(2'-Methylthio)ethylmalic acid <=> 3-(2'-Methylthio)ethylmalic acid (R08620, EC 4.2.1.170). Catalysed by 3-isopropylmalate/(R)-2-methylmalate dehydratase large subunit: leuC.
Links 2-Oxo-5-methylthiopentanoic acid and Homomethionine. 2-Oxo-5-methylthiopentanoic acid + L-Amino acid <=> Homomethionine + 2-Oxo acid (R08622, EC 2.6.1.-). Catalysed by branched-chain amino acid aminotransferase: ilvE.
2-(3'-Methylthio)propylmalic acid <=> 3-(3'-Methylthio)propylmalic acid (R08624, EC 4.2.1.170). Catalysed by 3-isopropylmalate/(R)-2-methylmalate dehydratase large subunit: leuC.
Links 2-Oxo-6-methylthiohexanoic acid and Dihomomethionine. 2-Oxo-6-methylthiohexanoic acid + L-Amino acid <=> Dihomomethionine + 2-Oxo acid (R08626, EC 2.6.1.-). Catalysed by branched-chain amino acid aminotransferase: ilvE.
2-(4'-Methylthio)butylmalic acid <=> 3-(4'-Methylthio)butylmalic acid (R08628, EC 4.2.1.170). Catalysed by 3-isopropylmalate/(R)-2-methylmalate dehydratase large subunit: leuC.
2-(5'-Methylthio)pentylmalic acid <=> 3-(5'-Methylthio)pentylmalic acid (R08634, EC 4.2.1.170). Catalysed by 3-isopropylmalate/(R)-2-methylmalate dehydratase large subunit: leuC.
2-(6'-Methylthio)hexylmalic acid <=> 3-(6'-Methylthio)hexylmalic acid (R08641, EC 4.2.1.170). Catalysed by 3-isopropylmalate/(R)-2-methylmalate dehydratase large subunit: leuC.
2-(7'-Methylthio)heptylmalic acid <=> 3-(7'-Methylthio)heptylmalic acid (R08645, EC 4.2.1.170). Catalysed by 3-isopropylmalate/(R)-2-methylmalate dehydratase large subunit: leuC.

[Modules complete in this genome]
Valine/isoleucine biosynthesis, pyruvate => valine / 2-oxobutanoate => isoleucine (M00019)
Ornithine biosynthesis, glutamate => ornithine (M00028)
Citrate cycle, first carbon oxidation, oxaloacetate => 2-oxoglutarate (M00010)
Citrate cycle, second carbon oxidation, 2-oxoglutarate => oxaloacetate (M00011)
Leucine biosynthesis, 2-oxoisovalerate => 2-oxoisocaproate (M00432)
Pyruvate oxidation, pyruvate => acetyl-CoA (M00307)

[Related pathways]
Citrate cycle (TCA cycle); Arginine biosynthesis; Alanine, aspartate and glutamate metabolism; Glycine, serine and threonine metabolism; Cysteine and methionine metabolism; Valine, leucine and isoleucine biosynthesis; Lysine biosynthesis; Lysine degradation; Pyruvate metabolism; Propanoate metabolism; Methane metabolism
